Cholesterol metabolism in Streptococcus agalactiae LADL 05 108a
Subsystem of AGORA2 Streptococcus agalactiae LADL 05 108a, a genome-scale metabolic model of Streptococcus agalactiae LADL 05 108a, version 2.01. It holds 5 reactions and 4 genes.

- Dimethylallyl diphosphate + Isopentenyl diphosphate => Geranyl diphosphate + Diphosphate in the cytosol. Dimethylallyltranstransferase (EC 2.5.1.1), encoded by unknown genes and QZ37_RS02515 and unknown gene.
- Geranyl diphosphate + Isopentenyl diphosphate => Farnesyl diphosphate + Diphosphate in the cytosol. Geranyltranstransferase (EC 2.5.1.10), encoded by (QZ37_RS02515 and unknown genes or QZ37_RS02515.
- Farnesyl diphosphate + Isopentenyl diphosphate => 2-trans,6-trans,10-trans-geranylgeranyl diphosphate(3-) + Diphosphate in the cytosol. Farnesyltranstransferase (EC 2.5.1.29), encoded by QZ37_RS07415.
- Farnesyl diphosphate + Isopentenyl diphosphate => Diphosphate + trans,trans,cis-Geranylgeranyl diphosphate in the cytosol. Farnesyltranstransferase (Trans, Trans, Cis-Geranylgeranyl Diphosphate-Generating) (EC 2.5.1.-), encoded by QZ37_RS08065.
- H+ + NADH + O2 + squalene => (S)-2,3-epoxysqualene + H2O + NAD+ in the cytosol. Squalene epoxidase (nad[c]), encoded by WP_000974722.1.

Genes: QZ37_RS02515, QZ37_RS07415, QZ37_RS08065, WP_000974722.1